Pentose phosphate pathway in Lawsonia intracellularis PHE/MN1-00
Subsystem of KBase model GCF_000055945.1, a genome-scale metabolic model of Lawsonia intracellularis PHE/MN1-00. It holds 5 reactions and 6 genes.
The model file names no subsystems; reactions are grouped by the subsystem or pathway that their identifiers have in BiGG, VMH, KEGG or MetaCyc, so a group may be only a fragment of its pathway.

- Glyceraldehyde3-phosphate + Sedoheptulose7-phosphate ⇌ D-fructose-6-phosphate + D-Erythrose4-phosphate in the cytosol. sedoheptulose-7-phosphate:D-glyceraldehyde-3-phosphate glyceronetransferase (EC 2.2.1.2), encoded by LI_RS06865 and LI_RS07145.
- Glyceraldehyde3-phosphate + Sedoheptulose7-phosphate ⇌ ribose-5-phosphate + D-Xylulose5-phosphate in the cytosol. Sedoheptulose-7-phosphate:D-glyceraldehyde-3-phosphate glycolaldehyde transferase (EC 2.2.1.1), encoded by LI_RS01225.
- ribose-5-phosphate ⇌ D-Ribulose5-phosphate in the cytosol. D-ribose-5-phosphate aldose-ketose-isomerase (EC 5.3.1.6), encoded by LI_RS03335.
- D-Ribulose5-phosphate ⇌ D-Xylulose5-phosphate in the cytosol. D-Ribulose-5-phosphate 3-epimerase (EC 5.1.3.1), encoded by LI_RS01220.
- ATP + ribose-5-phosphate ⇌ AMP + H+ + PRPP in the cytosol. ATP:D-ribose-5-phosphate diphosphotransferase (EC 2.7.6.1), encoded by LI_RS04030.

Genes: LI_RS03335, LI_RS01220, LI_RS06865, LI_RS07145, LI_RS04030, LI_RS01225